One subsystem of Path2Models BMID000000142712, a genome-scale metabolic model of Chlamydia trachomatis A/363: 27 reactions and 31 genes.
The model assigns no subsystems; reactions are grouped by the KEGG pathway of their KEGG reaction, so a group may be only a fragment of its pathway. Arrows are two-way because the pipeline did not curate directions.

reaction | equation | compartment | EC | gene rule | PMID
D-glyceraldehyde-3-phosphate:NAD+ oxidoreductase (phosphorylating) | H(+) + NADH(2-) + 3-phosphonato-D-glyceroyl phosphate(4-) ⇌ D-glyceraldehyde 3-phosphate + NAD(+) + phosphate | intracellular | 1.2.1.12, 1.2.1.13, 1.2.1.59 | A363_00546 | -
D-glyceraldehyde-3-phosphate aldose-ketose-isomerase | glycerone phosphate ⇌ D-glyceraldehyde 3-phosphate | intracellular | 5.3.1.1 | A363_00349 or MetaCyc_GJU4_346_MONOMER | -
D-glyceraldehyde-3-phosphate:NADP+ oxidoreductase (phosphorylating) | H(+) + 3-phosphonato-D-glyceroyl phosphate(4-) + NADPH ⇌ NADP(+) + D-glyceraldehyde 3-phosphate + phosphate | intracellular | 1.2.1.13, 1.2.1.59 | A363_00546 or MetaCyc_GJU4_536_MONOMER | -
D-fructose-1,6-bisphosphate D-glyceraldehyde-3-phosphate-lyase (glycerone-phosphate-forming) | D-fructofuranose 1,6-bisphosphate(4-) ⇌ D-glyceraldehyde 3-phosphate + glycerone phosphate | intracellular | 4.1.2.13 | MetaCyc_GJU4_226_MONOMER | -
D-glyceraldehyde 3-phosphate:NADP+ oxidoreductase | H2O + NADP(+) + D-glyceraldehyde 3-phosphate ⇌ 2 H(+) + 3-phospho-D-glycerate + NADPH | intracellular | 1.2.1.9 | MetaCyc_GJU4_536_MONOMER | -
2-Phospho-D-glycerate 2,3-phosphomutase | 3-phospho-D-glycerate ⇌ 2-phospho-D-glycerate | intracellular | 5.4.2.1, 5.4.2.4 | A363_00776 or MetaCyc_GJU4_763_MONOMER | -
2-phospho-D-glycerate hydro-lyase (phosphoenolpyruvate-forming) | H2O + phosphoenolpyruvate ⇌ 2-phospho-D-glycerate | intracellular | 4.2.1.11 | A363_00629 or MetaCyc_GJU4_618_MONOMER | -
ATP:3-phospho-D-glycerate 1-phosphotransferase | 3-phosphonato-D-glyceroyl phosphate(4-) + ADP ⇌ 3-phospho-D-glycerate + ATP | intracellular | 2.7.2.3 | A363_00746 or MetaCyc_GJU4_733_MONOMER | -
enzyme N6-(dihydrolipoyl)lysine:NAD+ oxidoreductase | H(+) + NADH(2-) + Enzyme N6-(lipoyl)lysine ⇌ dihydrolipoylprotein + NAD(+) | intracellular | 1.8.1.4 | A363_00599 or A363_00056 or A363_00057 or A363_00428 or A363_00363 or A363_00262 or A363_00263 or A363_00264 | -
acetyl-CoA:enzyme N6-(dihydrolipoyl)lysine S-acetyltransferase | dihydrolipoylprotein + acetyl-CoA(4-) ⇌ CoA + [Dihydrolipoyllysine-residue acetyltransferase] S-acetyldihydrolipoyllysine | intracellular | 2.3.1.12 | A363_00264 or A363_00262 or A363_00263 or A363_00599 | -
R03270 | H(+) + [Dihydrolipoyllysine-residue acetyltransferase] S-acetyldihydrolipoyllysine + Thiamine diphosphate ⇌ 2-Hydroxyethyl-ThPP + Enzyme N6-(lipoyl)lysine | intracellular | 1.2.4.1 | A363_00262 or A363_00263 or A363_00264 or A363_00599 | -
pyruvate:thiamin diphosphate acetaldehydetransferase (decarboxylating) | H(+) + H(+) + pyruvate + Thiamine diphosphate ⇌ CO(2) + 2-Hydroxyethyl-ThPP | intracellular | 1.2.4.1, 2.2.1.6, 4.1.1.1 | A363_00262 or A363_00263 or A363_00264 or A363_00599 or MetaCyc_GJU4_259_MONOMER or MetaCyc_GJU4_260_MONOMER or MetaCyc_GJU4_261_MONOMER | -
GTP:oxaloacetate carboxy-lyase (adding GTP;phosphoenolpyruvate-forming) | H(+) + oxaloacetate + GTP ⇌ CO(2) + GDP(2-) + phosphoenolpyruvate | intracellular | 4.1.1.32 | A363_00764 or MetaCyc_GJU4_751_MONOMER | -
ITP:oxaloacetate carboxy-lyase (adding ITP; phosphoenolpyruvate-forming) | H(+) + CO(2) + phosphoenolpyruvate + IDP ⇌ ITP(3-) + oxaloacetate | intracellular | 4.1.1.32, 4.1.1.49 | A363_00764 | -
ATP:oxaloacetate carboxy-lyase (transphosphorylating;phosphoenolpyruvate-forming) | CO(2) + ADP + phosphoenolpyruvate ⇌ ATP + oxaloacetate | intracellular | 4.1.1.49 | A363_00764 or MetaCyc_GJU4_751_MONOMER | -
pyruvate:ferredoxin 2-oxidoreductase (CoA-acetylating) | H(+) + CO(2) + reduced ferredoxin + acetyl-CoA(4-) ⇌ CoA + oxidized ferredoxin + pyruvate | intracellular | 1.2.7.-, 1.2.7.1 | A363_00262 or A363_00263 or A363_00264 or A363_00599 | -
ATP:pyruvate 2-O-phosphotransferase | pyruvate + ATP ⇌ H(+) + ADP + phosphoenolpyruvate | intracellular | 2.7.1.40 | A363_00354 or A363_00540 or MetaCyc_GJU4_351_MONOMER | -
(S)-Lactate:NAD+ oxidoreductase | H(+) + NADH(2-) + pyruvate ⇌ (S)-lactate + NAD(+) | intracellular | 1.1.1.27 | - | -
ATP:D-fructose-6-phosphate 1-phosphotransferase | H(+) + D-fructofuranose 1,6-bisphosphate(4-) + ADP ⇌ ATP + beta-D-fructofuranose 6-phosphate(2-) | intracellular | 2.7.1.11 | A363_00218 | -
alpha-D-Glucose 6-phosphate ketol-isomerase | beta-D-fructofuranose 6-phosphate(2-) ⇌ alpha-D-glucose 6-phosphate(2-) | intracellular | 5.3.1.9 | A363_00405 or MetaCyc_GJU4_399_MONOMER | -
alpha-D-Glucose 6-phosphate ketol-isomerase | alpha-D-glucose 6-phosphate(2-) ⇌ beta-D-glucose 6-phosphate(2-) | intracellular | 5.1.3.15, 5.3.1.9 | A363_00405 | -
D-glucose-6-phosphate aldose-ketose-isomerase | beta-D-fructofuranose 6-phosphate(2-) ⇌ beta-D-glucose 6-phosphate(2-) | intracellular | 5.3.1.9 | A363_00405 or MetaCyc_GJU4_399_MONOMER | -
ATP:beta-D-glucose 6-phosphotransferase | H(+) + beta-D-glucose 6-phosphate(2-) + ADP ⇌ beta-D-glucose + ATP | intracellular | 2.7.1.1, 2.7.1.2 | - | -
D-glucose 1-epimerase | beta-D-glucose ⇌ alpha-D-glucose | intracellular | 5.1.3.3 | - | -
alpha-D-Glucose 1-phosphate 1,6-phosphomutase | alpha-D-glucose 6-phosphate(2-) ⇌ alpha-D-glucose 1-phosphate(2-) | intracellular | 5.4.2.10, 5.4.2.2, 5.4.2.5, 5.4.2.6, 5.4.2.8 | MetaCyc_GJU4_309_MONOMER | -
D-Fructose-1,6-bisphosphate 1-phosphohydrolase | H2O + D-fructofuranose 1,6-bisphosphate(4-) ⇌ beta-D-fructofuranose 6-phosphate(2-) + phosphate | intracellular | 3.1.3.11 | A363_00218 | -
ADP:D-fructose-6-phosphate 1-phosphotransferase | H(+) + AMP + D-fructofuranose 1,6-bisphosphate(4-) ⇌ ADP + beta-D-fructofuranose 6-phosphate(2-) | intracellular | 2.7.1.146 | A363_00218 | -

Genes: A363_00262, A363_00263, A363_00264, A363_00599, MetaCyc_GJU4_259_MONOMER, MetaCyc_GJU4_260_MONOMER, MetaCyc_GJU4_261_MONOMER, A363_00354, A363_00540, MetaCyc_GJU4_351_MONOMER, A363_00629, MetaCyc_GJU4_618_MONOMER, A363_00776, MetaCyc_GJU4_763_MONOMER, A363_00546, A363_00349, MetaCyc_GJU4_346_MONOMER, A363_00218, A363_00405, MetaCyc_GJU4_399_MONOMER, A363_00056, A363_00057, A363_00428, A363_00363, A363_00746, MetaCyc_GJU4_733_MONOMER, A363_00764, MetaCyc_GJU4_751_MONOMER, MetaCyc_GJU4_536_MONOMER, MetaCyc_GJU4_309_MONOMER, MetaCyc_GJU4_226_MONOMER

Subsystem: Glycolysis / Gluconeogenesis